2015_07_31_model (marichards/methanococcus): Coenzyme B Biosynthesis
Organism: an organism or community that the file does not name
17 reactions and 4 genes.

reaction | equation | compartment | EC | gene rule | PMID
alpha-ketoglutarate:CoA ligase | Acetyl-CoA + 2-Oxoglutarate ⇌ H + CoA + trans-homoaconitate | cytosol | 4.1.3.- | mmp0153 | -
trans-homoaconitate hydrolase | H2O + trans-homoaconitate ⇌ S-homocitrate | cytosol | - | - | -
(S)-homocitrate dehydratase | S-homocitrate ⇌ H2O + cis-Homoaconitate | cytosol | - | - | -
cis-homoaconitate hydrolase | H2O + cis-Homoaconitate ⇌ threo-isohomocitrate | cytosol | - | mmp1480 and mmp0381 | -
threo-isohomocitrate dehydrogenase | NAD + threo-isohomocitrate ⇌ CO2 + NADH + 2-oxohexanedioic_acid | cytosol | - | mmp0880 | -
alpha-ketoadipate:CoA ligase | Acetyl-CoA + H2O + 2-oxohexanedioic_acid ⇌ H + CoA + (R)-(homo)2citrate | cytosol | - | mmp0153 | -
(R)-(homo)2citrate dehydratase | (R)-(homo)2citrate ⇌ H2O + cis-(homo)2aconitate | cytosol | 4.2.1.114 | mmp1480 and mmp0381 | -
cis-(homo)2aconitate hydrolase | H2O + cis-(homo)2aconitate ⇌ (-)threo-iso(homo)2citrate | cytosol | 4.2.1.114 | mmp1480 and mmp0381 | -
threo-iso(homo)2citrate dehydrogenase | NAD + (-)threo-iso(homo)2citrate ⇌ CO2 + NADH + 2-oxoheptanedioic_acid | cytosol | - | mmp0880 | -
alpha-ketopimelate:CoA ligase | Acetyl-CoA + H2O + 2-oxoheptanedioic_acid ⇌ H + CoA + (R)-(homo)3citrate | cytosol | - | mmp0153 | -
(R)-(homo)3citrate dehydratase | (R)-(homo)3citrate ⇌ H2O + cis-(homo)3aconitate | cytosol | 4.2.1.114 | mmp1480 and mmp0381 | -
cis-(homo)3aconitate hydrolase | H2O + cis-(homo)3aconitate ⇌ (-)threo-iso(homo)3citrate | cytosol | 4.2.1.114 | mmp1480 and mmp0381 | -
threo-iso(homo)3citrate dehydrogenase | NAD + (-)threo-iso(homo)3citrate ⇌ CO2 + NADH + 2-Oxosuberate | cytosol | - | mmp0880 | -
rxn11855 | H + 2-Oxosuberate ⇌ CO2 + 7-oxoheptanoic_acid | cytosol | - | - | -
7-mercaptoheptanoate synthase | H + NADH + L-Cysteine + 7-oxoheptanoic_acid ⇌ NAD + L-Serine + 7-mercaptoheptanoic_acid | cytosol | - | - | -
7-mercaptoheptanoylthreonine synthase | L-Threonine + ATP + 7-mercaptoheptanoic_acid ⇌ H + Phosphate + ADP + 7-mercaptoheptanoylthreonine | cytosol | - | - | -
Coenzyme B synthase | ATP + 7-mercaptoheptanoylthreonine ⇌ ADP + HTP | cytosol | 2.7.1.- | - | -